Pathway: Mismatch repair - Arthrobacter sp. UKPF54-2
KEGG pathway artu03430
Organism: Arthrobacter sp. UKPF54-2 (Prokaryotes > Bacteria > Actinomycetota > Arthrobacter)
The steps and any description are KEGG's general ones. This genome's genes are matched to them by orthology.
Only part of this genome's gene assignments is listed here.
Class: Genetic Information Processing > Replication and repair

[Genes]
- ligA (E7Y32_00400): DNA ligase (NAD+) [K01972; EC 6.5.1.2]
- dnaE (E7Y32_15130): DNA polymerase III subunit alpha [K02337; EC 2.7.7.7]
- holA (E7Y32_13195): DNA polymerase III subunit delta [K02340; EC 2.7.7.7]
